One subsystem of AGORA2 Bacteroides intestinalis KLE1704, a genome-scale metabolic model of Bacteroides intestinalis KLE1704, version 2.01: 12 reactions and 12 genes.

1. 3,4-Dihydroxy-2-butanone-4-phosphate synthase, EC 4.1.99.12
   D-ribulose 5-phosphate(2-) => 3,4-dihydroxy-2-butanone 4-phosphate + Formate + H+  (cytosol)
   Genes: Bacteroides_intestinalis_KLE1704__.RAST.CDS.3794 and Bacteroides_intestinalis_KLE1704__.RAST.CDS.3794

2. riboflavin synthase, EC 2.5.1.9
   4-(1-D-Ribitylamino)-5-aminouracil + 3,4-dihydroxy-2-butanone 4-phosphate => 6,7-Dimethyl-8-(1-D-ribityl)lumazine + 2 H2O + phosphate  (cytosol)
   Genes: Bacteroides_intestinalis_KLE1704__.RAST.CDS.283

3. riboflavin synthase, EC 2.5.1.9
   2 6,7-Dimethyl-8-(1-D-ribityl)lumazine => 4-(1-D-Ribitylamino)-5-aminouracil + Riboflavin  (cytosol)
   Genes: Bacteroides_intestinalis_KLE1704__.RAST.CDS.1141

4. Riboflavin Kinase, EC 2.7.1.26
   ATP + Riboflavin => ADP + FMN + H+  (cytosol)
   Genes: Bacteroides_intestinalis_KLE1704__.RAST.CDS.3506 and Bacteroides_intestinalis_KLE1704__.RAST.CDS.3506

5. FMN Adenylyltransferase, EC 2.7.7.2
   ATP + FMN + H+ => FAD + Diphosphate  (cytosol)
   Genes: Bacteroides_intestinalis_KLE1704__.RAST.CDS.3506 and Bacteroides_intestinalis_KLE1704__.RAST.CDS.3506

6. Ferroxidase, EC 1.16.3.1
   4 Fe2+ + 4 H+ + O2 => 4 Fe3+ + 2 H2O  (cytosol)
   Genes: Bacteroides_intestinalis_KLE1704__.RAST.CDS.1704

7. GTP cyclohydrolase II, EC 3.5.4.25
   GTP + 3 H2O => 2,5-Diamino-6-hydroxy-4-(5-phosphoribosylamino)-pyrimidine + Formate + 2 H+ + Diphosphate  (cytosol)
   Genes: Bacteroides_intestinalis_KLE1704__.RAST.CDS.3794

8. diaminohydroxyphosphoribosylaminopyrimidine deaminase, EC 3.5.4.26
   2,5-Diamino-6-hydroxy-4-(5-phosphoribosylamino)-pyrimidine + H2O + H+ => 5-Amino-6-(5-phosphoribosylamino)uracil + Ammonium  (cytosol)
   Genes: (Bacteroides_intestinalis_KLE1704__.RAST.CDS.3158 or Bacteroides_intestinalis_KLE1704__.RAST.CDS.4422) and Bacteroides_intestinalis_KLE1704__.RAST.CDS.4422

9. 5-amino-6-(5-phosphoribosylamino)uracil reductase, EC 1.1.1.193
   5-Amino-6-(5-phosphoribosylamino)uracil + H+ + NADPH => 5-Amino-6-(5-phosphoribitylamino)uracil + NADP+  (cytosol)
   Genes: Bacteroides_intestinalis_KLE1704__.RAST.CDS.4422 or Bacteroides_intestinalis_KLE1704__.RAST.CDS.3158

10. pyrimidine phosphatase, EC 3.1.3.-
   5-Amino-6-(5-phosphoribitylamino)uracil + H2O => 4-(1-D-Ribitylamino)-5-aminouracil + phosphate  (cytosol)

11. GTP diphosphokinase, EC 2.7.6.5
   ATP + GTP => AMP + Guanosine 3-diphosphate 5-triphosphate + H+  (cytosol)
   Genes: Bacteroides_intestinalis_KLE1704__.RAST.CDS.3328 or Bacteroides_intestinalis_KLE1704__.RAST.CDS.2580

12. 5-Nucleotidase (dTMP), EC 3.1.3.35, 3.1.3.5, 3.1.3.89
   H2O + NMN => phosphate + N-Ribosylnicotinamide  (cytosol)
   Genes: Bacteroides_intestinalis_KLE1704__.RAST.CDS.186 or Bacteroides_intestinalis_KLE1704__.RAST.CDS.185 or Bacteroides_intestinalis_KLE1704__.RAST.CDS.3924

Subsystem: Vitamin B2 metabolism